Retinol metabolism in an organism or community that the file does not name
Subsystem of Metapenta model (FLAGlab/MetaPeNTACore), a genome-scale metabolic model of an organism or community that the file does not name. It holds 4 reactions.
The model file names no subsystems; reactions are grouped by the subsystem or pathway that their identifiers have in BiGG, VMH, KEGG or MetaCyc, so a group may be only a fragment of its pathway.

1. retinol:NAD+ oxidoreductase
   Retinol; + NAD+; ⇌ Retinal; + NADH; + H+;

2. acyl-CoA:retinol O-acyltransferase
   Acyl-CoA; + Retinol; ⇌ CoA; + Retinyl ester;

3. palmitoyl-CoA:retinol O-acyltransferase
   Palmitoyl-CoA; + Retinol; ⇌ CoA; + Retinyl palmitate;

4. palmitoyl-CoA:retinol O-acyltransferase
   Palmitoyl-CoA; + 11-cis-Retinol ⇌ CoA; + 11-cis-Retinyl palmitate